S69_minglc_871_04-11-2021 (andreas-wagner-uzh/community-assembly-2022): Cysteine and methionine metabolism
Organism: an organism or community that the file does not name
11 reactions.
The model file names no subsystems; reactions are grouped by the subsystem or pathway that their identifiers have in BiGG, VMH, KEGG or MetaCyc, so a group may be only a fragment of its pathway.

- 2-Oxoglutarate + 3sala => L-Glutamate + 3-Sulfinopyruvate in the cytosol. 3-Sulfino-L-alanine:2-oxoglutarate aminotransferase, no gene assigned.
- H2O + 3-Sulfinopyruvate => Pyruvate + Sulfite in the cytosol. 3-SULFINYL-PYRUVATE-SPON-RXN, no gene assigned.
- H2O + L-Cysteine <=> NH3 + Pyruvate + H2S in the cytosol. L-Cysteine L-homocysteine-lyase (deaminating), no gene assigned.
- H2S + pser-L => Phosphate + L-Cysteine in the cytosol. O-phospho-L-serine:hydrogen-sulfide, no gene assigned.
- H2S + O-Acetyl-L-homoserine => Acetate + Homocysteine in the cytosol. O-Acetyl-L-homoserine acetate-lyase (adding methanethiol), no gene assigned.
- H2O + 2-Hydroxy-3-keto-5-methylthiopentenyl-1-phosphate => Phosphate + 1,2-dihydroxy-3-keto-5-methylthiopentene in the cytosol. 2-hydroxy-3-keto-5-methylthiopentenyl-1-phosphate phophatase, no gene assigned.
- H2O + D-Cysteine => NH3 + Pyruvate + H2S in the cytosol. D-Cysteine sulfide-lyase (deaminating), no gene assigned.
- NAD + (2R)-3-Sulfolactate <=> NADH + H+ + 3-Sulfopyruvate in the cytosol. (R)-2-hydroxyacid:NAD+ oxidoreductase, no gene assigned.
- 3-phosphoadenylylsulfate + 2 H+ + Dehydroalanine => Adenosine 3-5-bisphosphate + L-Cysteate in the cytosol. 3'-Phosphoadenylylsulfate:2-Aminoacrylate sulfotransferase, no gene assigned.
- H2O + L-Cysteate => NH3 + Pyruvate + H+ + Sulfite in the cytosol. L-cysteate bisulfite-lyase (deaminating), no gene assigned.
- S-Adenosyl-L-methionine => 5mta + 1-Aminocyclopropane-1-carboxylate in the cytosol. S-Adenosyl-L-methionine methylthioadenosine-lyase, no gene assigned.